Cardiolipin Biosynthesis CL(a-13:0/i-17:0/a-15:0/a-17:0)[rac] (PW469555)

Organism: Homo sapiens
Category: Metabolic

Description:
Cardiolipin (CL) is an important component of the inner mitochondrial membrane where it constitutes about 20% of the total lipid composition. It is essential for the optimal function of numerous enzymes that are involved in mitochondrial energy metabolism (Wikipedia). Cardiolipin biosynthesis occurs mainly in the mitochondria, but there also exists an alternative synthesis route for CDP-diacylglycerol that takes place in the endoplasmic reticulum. This second route may supplement this pathway. All membrane-localized enzymes are coloured dark green in the image. First, dihydroxyacetone phosphate (or glycerone phosphate) from glycolysis is used by the cytosolic enzyme glycerol-3-phosphate dehydrogenase [NAD(+)] to synthesize sn-glycerol 3-phosphate. Second, the mitochondrial outer membrane enzyme glycerol-3-phosphate acyltransferase esterifies an acyl-group to the sn-1 position of sn-glycerol 3-phosphate to form 1-acyl-sn-glycerol 3-phosphate (lysophosphatidic acid or LPA). Third, the enzyme 1-acyl-sn-glycerol-3-phosphate acyltransferase converts LPA into phosphatidic acid (PA or 1,2-diacyl-sn-glycerol 3-phosphate) by esterifying an acyl-group to the sn-2 position of the glycerol backbone. PA is then transferred to the inner mitochondrial membrane to continue cardiolipin synthesis. Fourth, magnesium-dependent phosphatidate cytidylyltransferase catalyzes the conversion of PA into CDP-diacylglycerol. Fifth, CDP-diacylglycerol--glycerol-3-phosphate 3-phosphatidyltransferase synthesizes phosphatidylglycerophosphate (PGP). Sixth, phosphatidylglycerophosphatase and protein-tyrosine phosphatase dephosphorylates PGP to form phosphatidylglycerol (PG). Last, cardiolipin synthase catalyzes the synthesis of cardiolipin by transferring a phosphatidyl group from a second CDP-diacylglycerol to PG. It requires a divalent metal cation cofactor.

Reactions among these elements:
1. Dihydroxyacetone phosphate + NADH => Glycerol 3-phosphate + NAD; catalyst: Glycerol-3-phosphate dehydrogenase [NAD(+)], cytoplasmic (GPD1)
2. Anteisotridecanoyl-CoA + Glycerol 3-phosphate => Coenzyme A + LysoPA(a-13:0/0:0); catalyst: Glycerol-3-phosphate acyltransferase (GPAM)
3. LysoPA(a-13:0/0:0) + Isoheptadecanoyl-CoA => PA(a-13:0/i-17:0) + Coenzyme A; catalyst: 1-Acyl-sn-glycerol-3-phosphate acyltransferase epsilon (AGPAT5)
4. Cytidine triphosphate + PA(a-13:0/i-17:0) => Pyrophosphate + CDP-DG(a-13:0/i-17:0); catalyst: Phosphatidate cytidylyltransferase 2 (CDS2)
5. CDP-DG(a-13:0/i-17:0) + Glycerol 3-phosphate => PGP(a-13:0/i-17:0) + Cytidine monophosphate; catalyst: CDP-diacylglycerol--glycerol-3-phosphate 3-phosphatidyltransferase, mitochondrial (PGS1)

Proteins:
Glycerol-3-phosphate dehydrogenase [NAD(+)], cytoplasmic (GPD1, P21695); 1-Acyl-sn-glycerol-3-phosphate acyltransferase epsilon (AGPAT5, Q9NUQ2); Phosphatidate cytidylyltransferase 2 (CDS2, O95674); CDP-diacylglycerol--glycerol-3-phosphate 3-phosphatidyltransferase, mitochondrial (PGS1, Q32NB8); Phosphatidylglycerophosphatase and protein-tyrosine phosphatase 1 (PTPMT1, Q8WUK0); Cardiolipin synthase (CRLS1, Q9UJA2); Glycerol-3-phosphate acyltransferase

Genes in the diagram:
GPAM

Metabolites:
Anteisotridecanoyl-CoA; CDP-DG(a-13:0/i-17:0); CDP-DG(a-15:0/a-17:0); Coenzyme A; Cytidine monophosphate; Cytidine triphosphate; Dihydroxyacetone phosphate; Glycerol 3-phosphate; Hydrogen Ion; Isoheptadecanoyl-CoA; LysoPA(a-13:0/0:0); NAD; NADH; PA(a-13:0/i-17:0); PG(16:0/16:0); PGP(a-13:0/i-17:0); Phosphate; Pyrophosphate; Water

References:
PMID 16678169, PMID 21173190, PMID 22409430, PMID 16460752